One subsystem of AGORA2 Escherichia coli DEC9C, a genome-scale metabolic model of Escherichia coli DEC9C, version 2.01: 6 reactions and 2 genes.

reaction | equation | compartment | EC | gene rule | PMID
7-alpha-hydroxysteroid dehydrogenase | Cholate + NAD+ ⇌ 3alpha,12alpha-Dihydroxy-7-oxo-5beta-cholanate + H+ + NADH | cytosol | - | - | -
7-alpha hydroxysteroid dehydrogenase, NAD+ dependent, cholate specific, periplasmatic | Cholate [periplasm] + NAD+ [cytosol] ⇌ 3alpha,12alpha-Dihydroxy-7-oxo-5beta-cholanate [periplasm] + H+ [cytosol] + NADH [cytosol] | several | - | - | -
7-alpha hydroxysteroid dehydrogenase, NAD+ dependent, chenodeoxycholate specific, periplasmatic | chenodeoxycholate [periplasm] + NAD+ [cytosol] ⇌ 7-Dehydrochenodeoxycholate [periplasm] + H+ [cytosol] + NADH [cytosol] | several | - | - | -
Glycodeoxycholate hydrolysis by bile salt hydrolase (EC 3.5.1.24), periplasmatic | Glycodeoxycholic Acid + H2O → deoxycholic acid + Glycine + H+ | periplasm | - | - | -
rxn03289 | 3alpha,7alpha,12alpha,24-Tetrahydroxy-5beta-cholestanoyl-CoA + NAD+ ⇌ 3alpha,7alpha,12alpha-trihydroxy-24-oxo-5beta-cholestan-26-oyl-CoA(4-) + H+ + NADH | cytosol | - | BD56_RS02550 or BD56_RS11300 | -
Taurodeoxycholate hydrolysis by bile salt hydrolase (EC 3.5.1.24), periplasmatic | H2O + Taurodeoxycholic acid → deoxycholic acid + Taurine | periplasm | - | - | -

Genes: BD56_RS02550, BD56_RS11300

Subsystem: Bile acid metabolism